Sulfur cycle - Anoplophora glabripennis (Asian longhorned beetle)
KEGG pathway agb01320
Organism: Anoplophora glabripennis (Asian longhorned beetle) (Eukaryotes > Animals > Insects > Coleoptera)
The steps and any description are KEGG's general ones. This genome's genes are matched to them by orthology.
Class: Pathway map

[Reactions]
Sulfate => Adenylyl sulfate. ATP + Sulfate <=> Diphosphate + Adenylyl sulfate (R00529, EC 2.7.7.4). Catalysed by 3'-phosphoadenosine 5'-phosphosulfate synthase: 108907671, 108917573.
Adenylyl sulfate => 3'-Phosphoadenylyl sulfate. ATP + Adenylyl sulfate <=> ADP + 3'-Phosphoadenylyl sulfate (R00509, EC 2.7.1.25). Catalysed by 3'-phosphoadenosine 5'-phosphosulfate synthase: 108907671, 108917573.
